One subsystem of EMBL GEMs Streptococcus anginosus C238, a genome-scale metabolic model of Streptococcus anginosus C238: 3 reactions and 4 genes.
The model file names no subsystems; reactions are grouped by the subsystem or pathway that their identifiers have in BiGG, VMH, KEGG or MetaCyc, so a group may be only a fragment of its pathway.

1. Inorganic diphosphatase, EC 3.6.1.1
   H2O + Diphosphate -> H+ + 2 Phosphate  (cytosol)
   Genes: WP_003033936.1 or WP_003034494.1

2. Phosphoenolpyruvate carboxylase, EC 4.1.1.31
   CO2 + H2O + Phosphoenolpyruvate -> H+ + Oxaloacetate + Phosphate  (cytosol)
   Genes: WP_003036032.1

3. Phosphoenolpyruvate carboxykinase, EC 4.1.1.49
   ATP + Oxaloacetate -> ADP + CO2 + Phosphoenolpyruvate  (cytosol)
   Genes: WP_020999495.1

Subsystem: Anaplerotic Reactions